Listeria_monocytogenes_SLCC_2378 (opencobra/cobratoolbox): Exchange/demand reaction
Organism: Listeria monocytogenes
153 reactions and 111 genes.

- H2O + ATP -> H+ + phosphate + ADP in the cytosol. DM atp(c), no gene assigned.
- -> DNA replication in the cytosol. DNA replication, encoded by 879088.6.peg.7 and 879088.6.peg.6 and 879088.6.peg.1476 and 879088.6.peg.1582 and 879088.6.peg.1503 and 879088.6.peg.1596 and 879088.6.peg.1829 and (879088.6.peg.55 or 879088.6.peg.2531) and 879088.6.peg.1976 and 879088.6.peg.180 and 879088.6.peg.1977 and 879088.6.peg.1306 and 879088.6.peg.1295 and 879088.6.peg.1 and 879088.6.peg.2719 and 879088.6.peg.1783 and 879088.6.peg.2 and 879088.6.peg.1849 and 879088.6.peg.1959 and 879088.6.peg.1782 and 879088.6.peg.1307.
- -> Protein biosynthesis in the cytosol. Protein biosynthesis, encoded by 879088.6.peg.246 and 879088.6.peg.2625 and 879088.6.peg.2624 and 879088.6.peg.2629 and 879088.6.peg.2639 and 879088.6.peg.56 and 879088.6.peg.257 and 879088.6.peg.2627 and 879088.6.peg.2637 and 879088.6.peg.2638 and 879088.6.peg.2557 and 879088.6.peg.1921 and 879088.6.peg.1581 and 879088.6.peg.2232 and 879088.6.peg.1235 and 879088.6.peg.1564 and 879088.6.peg.2669 and 879088.6.peg.2633 and 879088.6.peg.1684 and 879088.6.peg.1679 and 879088.6.peg.1491 and 879088.6.peg.2616 and 879088.6.peg.1234 and 879088.6.peg.1779 and 879088.6.peg.1619 and 879088.6.peg.234 and 879088.6.peg.2622 and 879088.6.peg.1848 and 879088.6.peg.1541 and 879088.6.peg.2606 and 879088.6.peg.2636 and 879088.6.peg.2882 and 879088.6.peg.2605 and 879088.6.peg.267 and 879088.6.peg.1841 and 879088.6.peg.1808 and 879088.6.peg.1807 and (879088.6.peg.2074 or 879088.6.peg.518) and 879088.6.peg.2769 and 879088.6.peg.2617 and 879088.6.peg.2640 and 879088.6.peg.1480 and 879088.6.peg.54 and 879088.6.peg.2632 and 879088.6.peg.2631 and 879088.6.peg.2038 and 879088.6.peg.2670 and 879088.6.peg.191 and 879088.6.peg.2635 and 879088.6.peg.2630 and 879088.6.peg.2626 and 879088.6.peg.1778 and 879088.6.peg.2623 and 879088.6.peg.1542 and 879088.6.peg.1526 and 879088.6.peg.255 and 879088.6.peg.1574 and 879088.6.peg.1780 and 879088.6.peg.266 and (879088.6.peg.2628 or 879088.6.peg.1907) and 879088.6.peg.1350 and 879088.6.peg.2641 and 879088.6.peg.2634 and 879088.6.peg.1502 and 879088.6.peg.1479 and 879088.6.peg.1618 and 879088.6.peg.64 and 879088.6.peg.268 and 879088.6.peg.2569 and 879088.6.peg.2642 and 879088.6.peg.1812 and 879088.6.peg.2618 and 879088.6.peg.1355 and 879088.6.peg.1822 and 879088.6.peg.2614 and 879088.6.peg.1562.
- -> RNA transcription in the cytosol. RNA transcription, encoded by 879088.6.peg.1930 and 879088.6.peg.1475 and 879088.6.peg.2881 and 879088.6.peg.312 and 879088.6.peg.2615 and 879088.6.peg.1817 and 879088.6.peg.311 and 879088.6.peg.278 and 879088.6.peg.1830 and 879088.6.peg.277 and 879088.6.peg.1342.
Boundary reactions, cytosol, leaves the system: 5-Methylthio-D-ribose; Hydroquinone; Biotin; cardiolipin (tetraoctadecanoyl, n-C18:0); cardiolipin (14-methyl-hexadecanoyl, anteiso-C17); cardiolipin (15-methyl-hexadecanoyl, iso-C17).
Boundary reactions, cytosol, both ways: 4,5-dihydroxy-2,3-pentanedione; Produced biomass; Peptidoglycan polymer (n-1 subunits).
Boundary reactions, extracellular space, both ways: 1,2-Diacyl-sn-glycerol (dioctadecanoyl, n-C18:0); (S)-propane-1,2-diol; 4-Aminobutanoate; chenodeoxycholate; acetate; acetaldehyde; N-acetyl-D-glucosamine; (R)-Acetoin; Adenosylcobalamin; D-alanine; L-alanine; L-alanyl-L-aspartate; L-alanyl-L-glutamine; L-alanyl-L-glutamate; L-alanylglycine; L-alanyl-L-histidine; L-alanyl-L-leucine; L-alanyl-L-threonine; Allantoin; L-arabinose; Arbutin; L-argininium(1+); Arsenobetaine; L-asparagine; arsenite; arsenate; L-aspartate(1-); Biotin; butyrate; calcium(2+); Cob(I)alamin; Cob(II)alamin; Cadmium; cellobiose; L-cysteinylglycine; Choline; Cholate; Choline sulfate; Chloride; carbon dioxide; Co2+; L-Carnitine; cytosine; crotonobetaine; Cu2+; L-cysteine; laurate; Dextrin; glycochenodeoxycholate; etha; ethanol; Fe2+; Fe3+; Formate; D-Fructose; galactitol; D-Glucosamine; gamma-butyrobetaine; glycolaldehyde; glycocholate; D-glucose; L-glutamine; L-glutamate(1-); Glycine; Glycyl-L-asparagine; Glycyl-L-aspartate; glycine betaine; Glycerol; Gly-Cys; Glycyl-L-glutamine; Glycyl-L-glutamate; Glycylleucine; Glycyl-L-methionine; Glycylphenylalanine; Glycylproline; Glycyl-L-tyrosine; proton; Water; Hexadecanoate (n-C16:0); Hg2+; L-histidine; Hypoxanthine; indole-3-acetate; Isobutyrate, 2-Methylpropanoate; Isocaproate; Isovalerate, 3-Methylbutanoate; potassium; (S)-lactate; Lactose; L-leucine; L-lysinium(1+); Maltose; Maltohexaose; maltotriose; D-Mannose; D-Methionine; L-methionine; L-methionyl-L-alanine; L-methionine-R-sulfoxide; L-Methionine Sulfoxide; magnesium; Mn2+; D-Mannitol; Sodium; Nicotinate; Ammonium; Nitrite; O2; octadecanoate (n-C18:0); Lead; L-phenylalanine; Protoheme; hydrogenphosphate; Diphosphate; L-proline; Putrescine; Ubiquinone-8; Riboflavin; L-Rhamnose; Salicin; D-glucitol; D-serine; L-serine; sulfate; Spermidine; Succinate; Sucrose; Taurine; taurocholate; taurochenodeoxycholate; Thiamin; L-threonine; Trehalose; tetradecanoate (n-C14:0); L-tyrosine; uracil; Urea; L-valine; Xanthine; Zinc.

Genes: 879088.6.peg.7, 879088.6.peg.6, 879088.6.peg.1476, 879088.6.peg.1582, 879088.6.peg.1503, 879088.6.peg.1596, 879088.6.peg.1829, 879088.6.peg.55, 879088.6.peg.2531, 879088.6.peg.1976, 879088.6.peg.180, 879088.6.peg.1977, 879088.6.peg.1306, 879088.6.peg.1295, 879088.6.peg.1, 879088.6.peg.2719, 879088.6.peg.1783, 879088.6.peg.2, 879088.6.peg.1849, 879088.6.peg.1959, 879088.6.peg.1782, 879088.6.peg.1307, 879088.6.peg.246, 879088.6.peg.2625, 879088.6.peg.2624, 879088.6.peg.2629, 879088.6.peg.2639, 879088.6.peg.56, 879088.6.peg.257, 879088.6.peg.2627, 879088.6.peg.2637, 879088.6.peg.2638, 879088.6.peg.2557, 879088.6.peg.1921, 879088.6.peg.1581, 879088.6.peg.2232, 879088.6.peg.1235, 879088.6.peg.1564, 879088.6.peg.2669, 879088.6.peg.2633, 879088.6.peg.1684, 879088.6.peg.1679, 879088.6.peg.1491, 879088.6.peg.2616, 879088.6.peg.1234, 879088.6.peg.1779, 879088.6.peg.1619, 879088.6.peg.234, 879088.6.peg.2622, 879088.6.peg.1848, 879088.6.peg.1541, 879088.6.peg.2606, 879088.6.peg.2636, 879088.6.peg.2882, 879088.6.peg.2605, 879088.6.peg.267, 879088.6.peg.1841, 879088.6.peg.1808, 879088.6.peg.1807, 879088.6.peg.2074, 879088.6.peg.518, 879088.6.peg.2769, 879088.6.peg.2617, 879088.6.peg.2640, 879088.6.peg.1480, 879088.6.peg.54, 879088.6.peg.2632, 879088.6.peg.2631, 879088.6.peg.2038, 879088.6.peg.2670, 879088.6.peg.191, 879088.6.peg.2635, 879088.6.peg.2630, 879088.6.peg.2626, 879088.6.peg.1778, 879088.6.peg.2623, 879088.6.peg.1542, 879088.6.peg.1526, 879088.6.peg.255, 879088.6.peg.1574, 879088.6.peg.1780, 879088.6.peg.266, 879088.6.peg.2628, 879088.6.peg.1907, 879088.6.peg.1350, 879088.6.peg.2641, 879088.6.peg.2634, 879088.6.peg.1502, 879088.6.peg.1479, 879088.6.peg.1618, 879088.6.peg.64, 879088.6.peg.268, 879088.6.peg.2569, 879088.6.peg.2642, 879088.6.peg.1812, 879088.6.peg.2618, 879088.6.peg.1355, 879088.6.peg.1822, 879088.6.peg.2614, 879088.6.peg.1562, 879088.6.peg.1930, 879088.6.peg.1475, 879088.6.peg.2881, 879088.6.peg.312, 879088.6.peg.2615, 879088.6.peg.1817, 879088.6.peg.311, 879088.6.peg.278, 879088.6.peg.1830, 879088.6.peg.277, 879088.6.peg.1342